SGB_021 (petemeng/metagenomics-best-practices): NAD salvage pathway I (PNC VI cycle)
Organism: an organism or community that the file does not name
4 reactions and 2 genes.

1. NAD+ phosphohydrolase (rxn00076_c0), EC 3.6.1.23, 3.6.1.9
   H2O + NAD → 2 H+ + AMP + Nicotinamide ribonucleotide  (cytosol)
   Genes: SGB_021__k141_46618_4

2. ATP:nicotinamide-nucleotide adenylyltransferase (rxn00105_c0), EC 2.7.7.18
   ATP + Nicotinamide ribonucleotide ⇌ PPi + NAD  (cytosol)
   Genes: SGB_021__k141_46204_15

3. Deamino-NAD+ nucleotidohydrolase (rxn02154_c0), EC 3.6.1.23, 3.6.1.9
   H2O + Deamido-NAD → 2 H+ + AMP + Nicotinate ribonucleotide  (cytosol)
   Genes: SGB_021__k141_46618_4

4. ATP:nicotinamide-nucleotide adenylyltransferase (rxn02155_c0), EC 2.7.7.18
   ATP + Nicotinate ribonucleotide ⇌ PPi + Deamido-NAD  (cytosol)
   Genes: SGB_021__k141_46204_15

Genes: SGB_021__k141_46618_4, SGB_021__k141_46204_15